One subsystem of 2702.527 (emmamglass/bacterialvaginosis_interactions), a genome-scale metabolic model of Gardnerella vaginalis: 7 reactions and 6 genes.
The model file names no subsystems; reactions are grouped by the subsystem or pathway that their identifiers have in BiGG, VMH, KEGG or MetaCyc, so a group may be only a fragment of its pathway.
Gene identifiers with a prefix, such as gva:HMPREF0424_0498, appear to be sequence matches in KEGG and can belong to other species.

reaction | equation | compartment | EC | gene rule | PMID
5'-deoxy-5-fluorocytidine aminohydrolase | 5'-Deoxy-5-fluorocytidine + H2O + H+ <-> Doxifluridine + NH3 | cytosol | 3.5.4.5 | gva:HMPREF0424_0498 | -
6-Methylthiopurine 5'-Monophosphate Ribonucleotide:Diphosphate Phospho-D-Ribosyltransferase | 6-Methylmercaptopurine + PRPP <-> 6-Methylthioinosine-5'-monophosphate + PPi + H+ | cytosol | 2.4.2.8 | gvg:HMPREF0421_20441 | -
6-Thioinosine 5'-Monophosphate:Diphosphate Phospho-D-Ribosyltransferase | Mercaptopurine + PRPP <-> 6-Thioinosine 5'-monophosphate + PPi + H+ | cytosol | 2.4.2.8 | gvg:HMPREF0421_20441 | -
6-thioinosine 5'-monophosphate:NAD+ oxidoreductase | 6-Thioinosine 5'-monophosphate + H2O + NAD <-> 6-Thioxanthine 5'-monophosphate + NADH + H+ | cytosol | 1.1.1.205 | gvg:HMPREF0421_20943 or gvg:HMPREF0421_20803 | -
6-Thioxanthine 5'-Monophosphate:L-Glutamine Amido-Ligase (Amp-Forming) | H2O + ATP + L-Glutamine + 6-Thioxanthine 5'-monophosphate <-> 6-Thioguanosine monophosphate + PPi + AMP + L-Glutamate + 3 H+ | cytosol | 6.3.5.2 | gvg:HMPREF0421_20578 | -
6-Thioguanosine Monophosphate:Diphosphate Phospho-D-Ribosyltransferase | Thioguanine + PRPP <-> 6-Thioguanosine monophosphate + PPi + H+ | cytosol | 2.4.2.8 | gvg:HMPREF0421_20441 | -
5-fluorouridine:phosphate alpha-D-ribosyltransferase | 5-FU + Ribose 1-phosphate -> 5-Fluorouridine + Phosphate | cytosol | 2.4.2.3 | psyt:DSAG12_03462 | -

Subsystem: Drug metabolism - other enzymes